Fatty acid biosynthesis in Chlamydia trachomatis E/SotonE4
Subsystem of Path2Models BMID000000142812, a genome-scale metabolic model of Chlamydia trachomatis E/SotonE4. It holds 43 reactions and 11 genes.
The model assigns no subsystems; reactions are grouped by the KEGG pathway of their KEGG reaction, so a group may be only a fragment of its pathway. Arrows are two-way because the pipeline did not curate directions.

1. R07765, EC 1.3.1.93
   H(+) + NADH(2-) + (2E)-Octadecenoyl-[acp] <=> Octadecanoyl-[acyl-carrier protein] + NAD(+)  (intracellular)
   Genes: SOTONE4_00106
   KEGG R07765

2. Hexadecanoyl-[acyl-carrier protein]:malonyl-CoA C-acyltransferase(decarboxylating, oxoacyl- and enoyl-reducing), EC 1.3.1.9, 2.3.1.86
   H(+) + NADH(2-) + trans-Hexadec-2-enoyl-[acp] <=> NAD(+) + palmitoyl-[acyl-carrier protein]  (intracellular)
   Genes: SOTONE4_00106
   KEGG R04969

3. R07762, EC 2.3.1.179, 2.3.1.199, 2.3.1.41
   CO(2) + 3-Oxostearoyl-[acp] + holo-[acyl-carrier protein] <=> carboxyacetyl-[acyl-carrier protein] + palmitoyl-[acyl-carrier protein]  (intracellular)
   Genes: SOTONE4_00822
   KEGG R07762

4. Hexadecanoyl-[acyl-carrier protein:malonyl-CoA C-acyltransferase(decarboxylating, oxoacyl- and enoyl-reducing and thioester-hydrolysing), EC 1.3.1.10, 2.3.1.85
   H(+) + trans-Hexadec-2-enoyl-[acp] + NADPH <=> NADP(+) + palmitoyl-[acyl-carrier protein]  (intracellular)
   Genes: SOTONE4_00106
   KEGG R04970

5. R07763, EC 1.1.1.100
   H(+) + 3-Oxostearoyl-[acp] + NADPH <=> 3-Hydroxyoctadecanoyl-[acp] + NADP(+)  (intracellular)
   Genes: SOTONE4_00245
   KEGG R07763

6. R07764, EC 4.2.1.134
   H2O + (2E)-Octadecenoyl-[acp] <=> 3-Hydroxyoctadecanoyl-[acp]  (intracellular)
   Genes: SOTONE4_00563
   KEGG R07764

7. (3R)-3-Hydroxypalmitoyl-[acyl-carrier-protein]:NADP+ oxidoreductase, EC 1.1.1.100, 2.3.1.85, 2.3.1.86
   H(+) + 3-oxopalmitoyl-[acyl-carrier protein] + NADPH <=> (3R)-3-Hydroxypalmitoyl-[acyl-carrier protein] + NADP(+)  (intracellular)
   Genes: SOTONE4_00245
   KEGG R04543

8. (3R)-3-Hydroxypalmitoyl-[acyl-carrier-protein] hydro-lyase, EC 2.3.1.85, 2.3.1.86, 4.2.1.59, 4.2.1.61
   H2O + trans-Hexadec-2-enoyl-[acp] <=> (3R)-3-Hydroxypalmitoyl-[acyl-carrier protein]  (intracellular)
   Genes: SOTONE4_00563
   KEGG R04544

9. (3R)-3-Hydroxytetradecanoyl-[acyl-carrier-protein]:NADP+ oxidoreductase, EC 1.1.1.100, 2.3.1.85, 2.3.1.86
   H(+) + 3-Oxotetradecanoyl-[acp] + NADPH <=> (3R)-3-Hydroxytetradecanoyl-[acyl-carrier protein] + NADP(+)  (intracellular)
   Genes: SOTONE4_00245
   KEGG R04566

10. (3R)-3-Hydroxypalmitoyl-[acyl-carrier-protein] hydro-lyase, EC 2.3.1.85, 2.3.1.86, 4.2.1.59, 4.2.1.61
   H2O + trans-Tetradec-2-enoyl-[acp] <=> (3R)-3-Hydroxytetradecanoyl-[acyl-carrier protein]  (intracellular)
   Genes: SOTONE4_00563
   KEGG R04568

11. (3R)-3-Hydroxydodecanoyl-[acyl-carrier-protein]:NADP+ oxidoreductase, EC 1.1.1.100, 2.3.1.85, 2.3.1.86
   H(+) + 3-Oxododecanoyl-[acp] + NADPH <=> (R)-3-Hydroxydodecanoyl-[acp] + NADP(+)  (intracellular)
   Genes: SOTONE4_00245
   KEGG R04964

12. (3R)-3-Hydroxybutanoyl-[acyl-carrier-protein] hydro-lyase, EC 2.3.1.85, 2.3.1.86, 4.2.1.58, 4.2.1.59, 4.2.1.60, 4.2.1.61
   H2O + trans-Dodec-2-enoyl-[acp] <=> (R)-3-Hydroxydodecanoyl-[acp]  (intracellular)
   Genes: SOTONE4_00563
   KEGG R04965

13. (3R)-3-Hydroxydecanoyl-[acyl-carrier-protein]:NADP+ oxidoreductase, EC 1.1.1.100, 2.3.1.85, 2.3.1.86
   H(+) + 3-Oxodecanoyl-[acp] + NADPH <=> (3R)-3-Hydroxydecanoyl-[acyl-carrier protein] + NADP(+)  (intracellular)
   Genes: SOTONE4_00245
   KEGG R04534

14. (3R)-3-Hydroxybutanoyl-[acyl-carrier-protein] hydro-lyase, EC 2.3.1.85, 2.3.1.86, 4.2.1.58, 4.2.1.59, 4.2.1.60, 4.2.1.61
   H2O + trans-Dec-2-enoyl-[acp] <=> (3R)-3-Hydroxydecanoyl-[acyl-carrier protein]  (intracellular)
   Genes: SOTONE4_00563
   KEGG R04535

15. (3R)-3-Hydroxyoctanoyl-[acyl-carrier-protein]:NADP+ oxidoreductase, EC 1.1.1.100, 2.3.1.85, 2.3.1.86
   H(+) + 3-Oxooctanoyl-[acp] + NADPH <=> (3R)-3-Hydroxyoctanoyl-[acyl-carrier protein] + NADP(+)  (intracellular)
   Genes: SOTONE4_00245
   KEGG R04536

16. (3R)-3-Hydroxybutanoyl-[acyl-carrier-protein] hydro-lyase, EC 2.3.1.85, 2.3.1.86, 4.2.1.58, 4.2.1.59, 4.2.1.61
   H2O + trans-Oct-2-enoyl-[acp] <=> (3R)-3-Hydroxyoctanoyl-[acyl-carrier protein]  (intracellular)
   Genes: SOTONE4_00563
   KEGG R04537

17. (3R)-3-Hydroxyhexanoyl-[acyl-carrier-protein]:NADP+ oxidoreductase, EC 1.1.1.100, 2.3.1.85, 2.3.1.86
   H(+) + 3-Oxohexanoyl-[acp] + NADPH <=> (R)-3-Hydroxyhexanoyl-[acp] + NADP(+)  (intracellular)
   Genes: SOTONE4_00245
   KEGG R04953

18. (3R)-3-Hydroxybutanoyl-[acyl-carrier-protein] hydro-lyase, EC 2.3.1.85, 2.3.1.86, 4.2.1.58, 4.2.1.59
   H2O + trans-Hex-2-enoyl-[acp] <=> (R)-3-Hydroxyhexanoyl-[acp]  (intracellular)
   Genes: SOTONE4_00563
   KEGG R04954

19. (3R)-3-Hydroxybutanoyl-[acyl-carrier protein]:NADP+ oxidoreductase, EC 1.1.1.100, 2.3.1.85, 2.3.1.86
   H(+) + acetoacetyl-[acyl-carrier protein] + NADPH <=> NADP(+) + (3R)-3-Hydroxybutanoyl-[acyl-carrier protein]  (intracellular)
   Genes: SOTONE4_00245
   KEGG R04533

20. (3R)-3-Hydroxybutanoyl-[acyl-carrier-protein] hydro-lyase, EC 4.2.1.58, 4.2.1.59
   H2O + But-2-enoyl-[acyl-carrier protein] <=> (3R)-3-Hydroxybutanoyl-[acyl-carrier protein]  (intracellular)
   Genes: SOTONE4_00563
   KEGG R04428

21. Tetradecanoyl-[acyl-carrier protein]:malonyl-CoA C-acyltransferase(decarboxylating, oxoacyl- and enoyl-reducing and thioester-hydrolysing), EC 1.3.1.10, 2.3.1.85
   H(+) + trans-Tetradec-2-enoyl-[acp] + NADPH <=> NADP(+) + myristoyl-[acyl-carrier protein]  (intracellular)
   Genes: SOTONE4_00106
   KEGG R04967

22. Tetradecanoyl-[acyl-carrier protein]:malonyl-[acyl-carrier-protein] C-acyltransferase (decarboxylating), EC 2.3.1.179, 2.3.1.180, 2.3.1.41, 2.3.1.85, 2.3.1.86
   CO(2) + 3-oxopalmitoyl-[acyl-carrier protein] + holo-[acyl-carrier protein] <=> carboxyacetyl-[acyl-carrier protein] + myristoyl-[acyl-carrier protein]  (intracellular)
   Genes: SOTONE4_00822
   KEGG R04968

23. Acyl-[acyl-carrier-protein]:malonyl-[acyl-carrier-protein] C-acyltransferase (decarboxylating), EC 2.3.1.179, 2.3.1.180, 2.3.1.41, 2.3.1.85, 2.3.1.86
   acetyl-[acyl-carrier protein] + carboxyacetyl-[acyl-carrier protein] <=> acetoacetyl-[acyl-carrier protein] + CO(2) + holo-[acyl-carrier protein]  (intracellular)
   Genes: SOTONE4_00247 or SOTONE4_00822
   KEGG R04355

24. acetyl-CoA:[acyl-carrier-protein] S-acetyltransferase, EC 2.3.1.179, 2.3.1.180, 2.3.1.38, 2.3.1.41, 2.3.1.85, 2.3.1.86
   CoA + acetyl-[acyl-carrier protein] <=> acetyl-CoA(4-) + holo-[acyl-carrier protein]  (intracellular)
   Genes: SOTONE4_00247 or MetaCyc_GJU4_863_MONOMER
   KEGG R01624

25. dodecanoyl-[acyl-carrier-protein]:malonyl-[acyl-carrier-protein] C-acyltransferase (decarboxylating), EC 2.3.1.179, 2.3.1.180, 2.3.1.41, 2.3.1.85, 2.3.1.86
   CO(2) + 3-Oxotetradecanoyl-[acp] + holo-[acyl-carrier protein] <=> carboxyacetyl-[acyl-carrier protein] + a dodecanoyl-[acp]  (intracellular)
   Genes: SOTONE4_00822
   KEGG R04726

26. Dodecanoyl-[acyl-carrier protein]:malonyl-CoA C-acyltransferase(decarboxylating, oxoacyl- and enoyl-reducing), EC 1.3.1.9, 2.3.1.86
   H(+) + NADH(2-) + trans-Dodec-2-enoyl-[acp] <=> a dodecanoyl-[acp] + NAD(+)  (intracellular)
   Genes: SOTONE4_00106
   KEGG R04724

27. Dodecanoyl-[acyl-carrier protein]: malonyl-CoA C-acyltransferase(decarboxylating, oxoacyl- and enoyl-reducing and thioester-hydrolysing), EC 1.3.1.10, 2.3.1.85
   H(+) + trans-Dodec-2-enoyl-[acp] + NADPH <=> NADP(+) + a dodecanoyl-[acp]  (intracellular)
   Genes: SOTONE4_00106
   KEGG R04725

28. Dodecanoyl-[acyl-carrier-protein] hydrolase, EC 3.1.2.14, 3.1.2.21
   H2O + a dodecanoyl-[acp] <=> H(+) + laurate + holo-[acyl-carrier protein]  (intracellular)
   KEGG R04014

29. Decanoyl-[acyl-carrier protein]:malonyl-[acyl-carrier-protein] C-acyltransferase (decarboxylating), EC 2.3.1.179, 2.3.1.180, 2.3.1.41, 2.3.1.85, 2.3.1.86
   CO(2) + 3-Oxododecanoyl-[acp] + holo-[acyl-carrier protein] <=> decanoyl-[acyl-carrier protein] + carboxyacetyl-[acyl-carrier protein]  (intracellular)
   Genes: SOTONE4_00822
   KEGG R04963

30. Decanoyl-[acyl-carrier protein]:malonyl-CoA C-acyltransferase(decarboxylating, oxoacyl- and enoyl-reducing), EC 1.3.1.9, 2.3.1.86
   H(+) + NADH(2-) + trans-Dec-2-enoyl-[acp] <=> decanoyl-[acyl-carrier protein] + NAD(+)  (intracellular)
   Genes: SOTONE4_00106
   KEGG R04961

31. Decanoyl-[acyl-carrier protein]:malonyl-CoA C-acyltransferase(decarboxylating, oxoacyl- and enoyl-reducing and thioester-hydrolysing), EC 1.3.1.10, 2.3.1.85
   H(+) + trans-Dec-2-enoyl-[acp] + NADPH <=> decanoyl-[acyl-carrier protein] + NADP(+)  (intracellular)
   Genes: SOTONE4_00106
   KEGG R04962

32. Octanoyl-[acyl-carrier protein]:malonyl-CoA C-acyltransferase(decarboxylating, oxoacyl- and enoyl-reducing and thioester-hydrolysing), EC 1.3.1.10, 2.3.1.85
   H(+) + trans-Oct-2-enoyl-[acp] + NADPH <=> NADP(+) + octanoyl-[acyl-carrier protein]  (intracellular)
   Genes: SOTONE4_00106
   KEGG R04959

33. Hexanoyl-[acyl-carrier protein]:oxoacyl- and enoyl-reducing and thioester-hydrolysing), EC 1.3.1.10, 2.3.1.85
   H(+) + trans-Hex-2-enoyl-[acp] + NADPH <=> Hexanoyl-[acp] + NADP(+)  (intracellular)
   Genes: SOTONE4_00106
   KEGG R04956

34. hexanoyl-[acyl-carrier protein]:malonyl-[acyl-carrier-protein] C-acyltransferase (decarboxylating), EC 2.3.1.179, 2.3.1.180, 2.3.1.41, 2.3.1.85, 2.3.1.86
   CO(2) + 3-Oxooctanoyl-[acp] + holo-[acyl-carrier protein] <=> carboxyacetyl-[acyl-carrier protein] + Hexanoyl-[acp]  (intracellular)
   Genes: SOTONE4_00822
   KEGG R04957

35. Hexanoyl-[acyl-carrier protein]:malonyl-CoA C-acyltransferase(decarboxylating, oxoacyl- and enoyl-reducing), EC 1.3.1.9, 2.3.1.86
   H(+) + NADH(2-) + trans-Hex-2-enoyl-[acp] <=> Hexanoyl-[acp] + NAD(+)  (intracellular)
   Genes: SOTONE4_00106
   KEGG R04955

36. Tetradecanoyl-[acyl-carrier protein]:malonyl-CoA C-acyltransferase(decarboxylating, oxoacyl- and enoyl-reducing), EC 1.3.1.9, 2.3.1.86
   H(+) + NADH(2-) + trans-Tetradec-2-enoyl-[acp] <=> myristoyl-[acyl-carrier protein] + NAD(+)  (intracellular)
   Genes: SOTONE4_00106
   KEGG R04966

37. Octanoyl-[acyl-carrier protein]:malonyl-CoA C-acyltransferase(decarboxylating, oxoacyl- and enoyl-reducing), EC 1.3.1.9, 2.3.1.86
   H(+) + NADH(2-) + trans-Oct-2-enoyl-[acp] <=> NAD(+) + octanoyl-[acyl-carrier protein]  (intracellular)
   Genes: SOTONE4_00106
   KEGG R04958

38. Butyryl-[acyl-carrier protein]:malonyl-CoA C-acyltransferase(decarboxylating, oxoacyl- and enoyl-reducing), EC 1.3.1.9, 2.3.1.86
   H(+) + NADH(2-) + But-2-enoyl-[acyl-carrier protein] <=> Butyryl-[acp] + NAD(+)  (intracellular)
   Genes: SOTONE4_00106
   KEGG R04429

39. butyryl-[acyl-carrier protein]:malonyl-[acyl-carrier-protein] C-acyltransferase (decarboxylating), EC 2.3.1.179, 2.3.1.180, 2.3.1.41, 2.3.1.85, 2.3.1.86
   CO(2) + 3-Oxohexanoyl-[acp] + holo-[acyl-carrier protein] <=> carboxyacetyl-[acyl-carrier protein] + Butyryl-[acp]  (intracellular)
   Genes: SOTONE4_00822
   KEGG R04952

40. Butyryl-[acyl-carrier protein]:malonyl-CoA C-acyltransferase(decarboxylating, oxoacyl- and enoyl-reducing and thioester-hydrolysing), EC 1.3.1.10
   H(+) + But-2-enoyl-[acyl-carrier protein] + NADPH <=> Butyryl-[acp] + NADP(+)  (intracellular)
   Genes: SOTONE4_00106
   KEGG R04430

41. Octanoyl-[acyl-carrier protein]:malonyl-[acyl-carrier-protein] C-acyltransferase (decarboxylating), EC 2.3.1.179, 2.3.1.180, 2.3.1.41, 2.3.1.85, 2.3.1.86
   CO(2) + 3-Oxodecanoyl-[acp] + holo-[acyl-carrier protein] <=> carboxyacetyl-[acyl-carrier protein] + octanoyl-[acyl-carrier protein]  (intracellular)
   Genes: SOTONE4_00822
   KEGG R04960

42. Malonyl-CoA:[acyl-carrier-protein] S-malonyltransferase, EC 2.3.1.0, 2.3.1.39, 2.3.1.85, 2.3.1.86
   CoA + carboxyacetyl-[acyl-carrier protein] <=> malonyl-CoA(5-) + holo-[acyl-carrier protein]  (intracellular)
   Genes: SOTONE4_00246
   KEGG R01626

43. Acetyl-CoA:carbon-dioxide ligase (ADP-forming), EC 6.4.1.2
   H(+) + malonyl-CoA(5-) + ADP + phosphate <=> acetyl-CoA(4-) + ATP + bicarbonate  (intracellular)
   Genes: SOTONE4_00125 or SOTONE4_00126 or SOTONE4_00273 or SOTONE4_00301
   KEGG R00742